One subsystem of Path2Models BMID000000141433, a genome-scale metabolic model of Streptococcus suis (strain BM407): 5 reactions and 4 genes.
The model assigns no subsystems; reactions are grouped by the KEGG pathway of their KEGG reaction, so a group may be only a fragment of its pathway. Arrows are two-way because the pipeline did not curate directions.

- H(+) + ATP + flavin mononucleotide ⇌ diphosphate(3-) + FAD in the intracellular. ATP:FMN adenylyltransferase (EC 2.7.7.2), encoded by SSUBM407_RS04385. KEGG R00161.
- H(+) + flavin mononucleotide + ADP ⇌ riboflavin + ATP in the intracellular. ATP:riboflavin 5'-phosphotransferase (EC 2.7.1.26), encoded by SSUBM407_RS04385 or MetaCyc_GJD0_887_MONOMER. KEGG R00549.
- H(+) + CDP + flavin mononucleotide ⇌ riboflavin + CTP(3-) in the intracellular. CTP:riboflavin 5'-phosphotransferase (EC 2.7.1.161), encoded by SSUBM407_RS04385. KEGG R08574.
- 2 H(+) + flavin mononucleotide + NADPH ⇌ FMNH2 + NADP(+) in the intracellular. FMNH2:NADP+ oxidoreductase (EC 1.5.1.-, 1.5.1.29, 1.5.1.38, 1.5.1.39), encoded by MetaCyc_GJD0_1331_MONOMER. KEGG R05706.
- 2 H(+) + NADH(2-) + flavin mononucleotide ⇌ FMNH2 + NAD(+) in the intracellular. FMNH2:NAD+ oxidoreductase (EC 1.5.1.-, 1.5.1.29, 1.5.1.39, 1.5.1.41, 1.5.1.42), encoded by MetaCyc_GJD0_328_MONOMER. KEGG R05705.

Genes: SSUBM407_RS04385, MetaCyc_GJD0_887_MONOMER, MetaCyc_GJD0_1331_MONOMER, MetaCyc_GJD0_328_MONOMER

Subsystem: Riboflavin metabolism